Cardiolipin Biosynthesis CL(18:0/22:5(7Z,10Z,13Z,16Z,19Z)/18:1(9Z)/20:4(5Z,8Z,11Z,14Z)) (PW215217)

Organism: Homo sapiens
Category: Metabolic

Reactions among these elements
1. Dihydroxyacetone phosphate + NADH => Glycerol 3-phosphate + NAD; enzyme: Glycerol-3-phosphate dehydrogenase [NAD(+)], cytoplasmic (GPD1)
2. LysoPA(18:0/0:0) + Clupanodonoyl-CoA => PA(18:0/22:5(7Z,10Z,13Z,16Z,19Z)) + Coenzyme A; enzyme: 1-Acyl-sn-glycerol-3-phosphate acyltransferase epsilon (AGPAT5)
3. Cytidine triphosphate + PA(18:0/22:5(7Z,10Z,13Z,16Z,19Z)) => Pyrophosphate + CDP-DG(18:0/22:5(7Z,10Z,13Z,16Z,19Z)); enzyme: Phosphatidate cytidylyltransferase 2 (CDS2)
4. CDP-DG(18:0/22:5(7Z,10Z,13Z,16Z,19Z)) + Glycerol 3-phosphate => PGP(18:0/22:5(7Z,10Z,13Z,16Z,19Z)) + Cytidine monophosphate; enzyme: CDP-diacylglycerol--glycerol-3-phosphate 3-phosphatidyltransferase, mitochondrial (PGS1)

Proteins
Glycerol-3-phosphate dehydrogenase [NAD(+)], cytoplasmic (GPD1, P21695); 1-Acyl-sn-glycerol-3-phosphate acyltransferase epsilon (AGPAT5, Q9NUQ2); Phosphatidate cytidylyltransferase 2 (CDS2, O95674); CDP-diacylglycerol--glycerol-3-phosphate 3-phosphatidyltransferase, mitochondrial (PGS1, Q32NB8); Phosphatidylglycerophosphatase and protein-tyrosine phosphatase 1 (PTPMT1, Q8WUK0); Cardiolipin synthase (CRLS1, Q9UJA2); Glycerol-3-phosphate acyltransferase

Genes in the diagram
GPAM

Metabolites
CDP-DG(18:0/22:5(7Z,10Z,13Z,16Z,19Z)); CDP-DG(18:1(9Z)/20:4(5Z,8Z,11Z,14Z)); Clupanodonoyl-CoA; Coenzyme A; Cytidine monophosphate; Cytidine triphosphate; Dihydroxyacetone phosphate; Glycerol 3-phosphate; Heptadecanoyl-CoA; Hydrogen Ion; LysoPA(18:0/0:0); NAD; NADH; PA(18:0/22:5(7Z,10Z,13Z,16Z,19Z)); PG(16:0/16:0); PGP(18:0/22:5(7Z,10Z,13Z,16Z,19Z)); Phosphate; Pyrophosphate; Water

Summary
Cardiolipin (CL) is an important component of the inner mitochondrial membrane where it constitutes about 20% of the total lipid composition. It is essential for the optimal function of numerous enzymes that are involved in mitochondrial energy metabolism (Wikipedia). Cardiolipin biosynthesis occurs mainly in the mitochondria, but there also exists an alternative synthesis route for CDP-diacylglycerol that takes place in the endoplasmic reticulum. This second route may supplement this pathway. All membrane-localized enzymes are coloured dark green in the image. First, dihydroxyacetone phosphate (or glycerone phosphate) from glycolysis is used by the cytosolic enzyme glycerol-3-phosphate dehydrogenase [NAD(+)] to synthesize sn-glycerol 3-phosphate. Second, the mitochondrial outer membrane enzyme glycerol-3-phosphate acyltransferase esterifies an acyl-group to the sn-1 position of sn-glycerol 3-phosphate to form 1-acyl-sn-glycerol 3-phosphate (lysophosphatidic acid or LPA). Third, the enzyme 1-acyl-sn-glycerol-3-phosphate acyltransferase converts LPA into phosphatidic acid (PA or 1,2-diacyl-sn-glycerol 3-phosphate) by esterifying an acyl-group to the sn-2 position of the glycerol backbone. PA is then transferred to the inner mitochondrial membrane to continue cardiolipin synthesis. Fourth, magnesium-dependent phosphatidate cytidylyltransferase catalyzes the conversion of PA into CDP-diacylglycerol. Fifth, CDP-diacylglycerol--glycerol-3-phosphate 3-phosphatidyltransferase synthesizes phosphatidylglycerophosphate (PGP). Sixth, phosphatidylglycerophosphatase and protein-tyrosine phosphatase dephosphorylates PGP to form phosphatidylglycerol (PG). Last, cardiolipin synthase catalyzes the synthesis of cardiolipin by transferring a phosphatidyl group from a second CDP-diacylglycerol to PG. It requires a divalent metal cation cofactor.

References
PMID 16678169, PMID 21173190, PMID 22409430, PMID 18238778